1122619.3 (emmamglass/ProbioticsAndWomensHealth): Inositol phosphate metabolism
Organism: Oligella ureolytica DSM 18253
3 reactions and 3 genes.
The model file names no subsystems; reactions are grouped by the subsystem or pathway that their identifiers have in BiGG, VMH, KEGG or MetaCyc, so a group may be only a fragment of its pathway.
Gene identifiers with a prefix, such as our:CEQ07_02355, appear to be sequence matches in KEGG and can belong to other species.

1. 1D-myo-Inositol 1-phosphate phosphohydrolase, EC 3.1.3.25
   Inositol 1-phosphate + H2O -> L-Inositol + Phosphate  (cytosol)
   Genes: our:CEQ07_02355 or our:CEQ07_07770

2. 1D-myo-Inositol 4-phosphate phosphohydrolase, EC 3.1.3.25
   Inositol 4-phosphate + H2O -> Phosphate + L-Inositol  (cytosol)
   Genes: our:CEQ07_02355 or our:CEQ07_07770

3. D-Chiro-Inositol:Nad+ Oxidoreductase, EC 1.1.1.18, 1.1.1.369
   (+)-chiro-inositol + NAD <-> (2R,3R,4S,5S,6R)-2,3,4,5,6-pentahydroxycyclohexanone + NADH + H+  (cytosol)
   Genes: bms:BRA0711